Pathway: Biosynthesis of secondary metabolites - Treponema brennaborense
KEGG pathway tbe01110
Organism: Treponema brennaborense (Prokaryotes > Bacteria > Spirochaetota > Treponema)
Derived from the reference map by orthology, which does not show that the pathway is active here.
Only part of this genome's gene assignments is listed here.
Class: Pathway map

Valine/isoleucine biosynthesis, pyruvate => valine / 2-oxobutanoate => isoleucine (module M00019, complete in this genome)
Step 1: Pyruvate <=> (S)-2-Acetolactate. (S)-2-Acetolactate + CO2 <=> 2 Pyruvate (R00226, EC 2.2.1.6). Catalysed by acetolactate synthase I/II/III large subunit: Trebr_0728, Trebr_0758, Trebr_0811; acetolactate synthase I/III small subunit: Trebr_1282.
Step 2: (S)-2-Acetolactate <=> 3-Hydroxy-3-methyl-2-oxobutanoic acid (R05071, EC 1.1.1.86). Catalysed by ketol-acid reductoisomerase: Trebr_1898.
Step 3: 3-Hydroxy-3-methyl-2-oxobutanoic acid <=> (R)-2,3-Dihydroxy-3-methylbutanoate. (R)-2,3-Dihydroxy-3-methylbutanoate + NADP+ <=> 3-Hydroxy-3-methyl-2-oxobutanoic acid + NADPH + H+ (R04440, EC 1.1.1.86). Catalysed by ketol-acid reductoisomerase: Trebr_1898.
* Alternative to steps 2-3: (S)-2-Acetolactate => (R)-2,3-Dihydroxy-3-methylbutanoate. (R)-2,3-Dihydroxy-3-methylbutanoate + NADP+ <=> (S)-2-Acetolactate + NADPH + H+ (R04439, EC 1.1.1.86). Catalysed by ketol-acid reductoisomerase: Trebr_1898.
Step 4: (R)-2,3-Dihydroxy-3-methylbutanoate <=> 3-Methyl-2-oxobutanoic acid. (R)-2,3-Dihydroxy-3-methylbutanoate <=> 3-Methyl-2-oxobutanoic acid + H2O (R04441, EC 4.2.1.9). Catalysed by dihydroxy-acid dehydratase: Trebr_0757.
Step 5: 3-Methyl-2-oxobutanoic acid <=> L-Valine. L-Valine + 2-Oxoglutarate <=> 3-Methyl-2-oxobutanoic acid + L-Glutamate (R01214, EC 2.6.1.42). Catalysed by branched-chain amino acid aminotransferase: Trebr_0863.
Step 6: New starting compound: 2-Oxobutanoate <=> (S)-2-Aceto-2-hydroxybutanoate. Pyruvate + 2-Oxobutanoate <=> (S)-2-Aceto-2-hydroxybutanoate + CO2 (R08648, EC 2.2.1.6). Catalysed by acetolactate synthase I/II/III large subunit: Trebr_0728, Trebr_0758, Trebr_0811; acetolactate synthase I/III small subunit: Trebr_1282.
Step 7: (S)-2-Aceto-2-hydroxybutanoate <=> (R)-3-Hydroxy-3-methyl-2-oxopentanoate (R05069, EC 1.1.1.86). Catalysed by ketol-acid reductoisomerase: Trebr_1898.
Step 8: (R)-3-Hydroxy-3-methyl-2-oxopentanoate <=> (R)-2,3-Dihydroxy-3-methylpentanoate. (R)-2,3-Dihydroxy-3-methylpentanoate + NADP+ <=> (R)-3-Hydroxy-3-methyl-2-oxopentanoate + NADPH + H+ (R05068, EC 1.1.1.86). Catalysed by ketol-acid reductoisomerase: Trebr_1898.
Step 9: (R)-2,3-Dihydroxy-3-methylpentanoate <=> (S)-3-Methyl-2-oxopentanoic acid. (R)-2,3-Dihydroxy-3-methylpentanoate <=> (S)-3-Methyl-2-oxopentanoic acid + H2O (R05070, EC 4.2.1.9). Catalysed by dihydroxy-acid dehydratase: Trebr_0757.
Step 10: (S)-3-Methyl-2-oxopentanoic acid <=> L-Isoleucine. L-Isoleucine + 2-Oxoglutarate <=> (S)-3-Methyl-2-oxopentanoic acid + L-Glutamate (R02199, EC 2.6.1.42). Catalysed by branched-chain amino acid aminotransferase: Trebr_0863.

Shikimate pathway, phosphoenolpyruvate + erythrose-4P => chorismate (module M00022, complete in this genome)
Step 1: Phosphoenolpyruvate + D-Erythrose 4-phosphate <=> 2-Dehydro-3-deoxy-D-arabino-heptonate 7-phosphate. Phosphoenolpyruvate + D-Erythrose 4-phosphate + H2O <=> 2-Dehydro-3-deoxy-D-arabino-heptonate 7-phosphate + Orthophosphate (R01826, EC 2.5.1.54). Catalysed by 3-deoxy-7-phosphoheptulonate synthase: Trebr_0842, Trebr_1281.
Step 2: 2-Dehydro-3-deoxy-D-arabino-heptonate 7-phosphate <=> 3-Dehydroquinate. 2-Dehydro-3-deoxy-D-arabino-heptonate 7-phosphate <=> 3-Dehydroquinate + Orthophosphate (R03083, EC 4.2.3.4). Catalysed by 3-dehydroquinate synthase: Trebr_0813, Trebr_1588.
Step 3: 3-Dehydroquinate <=> 3-Dehydroshikimate. 3-Dehydroquinate <=> 3-Dehydroshikimate + H2O (R03084, EC 4.2.1.10). Catalysed by 3-dehydroquinate dehydratase / shikimate dehydrogenase: Trebr_2196.
Step 4: 3-Dehydroshikimate <=> Shikimate. Shikimate + NADP+ <=> 3-Dehydroshikimate + NADPH + H+ (R02413, EC 1.1.1.25). Catalysed by 3-dehydroquinate dehydratase / shikimate dehydrogenase: Trebr_2196.
Step 5: Shikimate <=> Shikimate 3-phosphate. ATP + Shikimate <=> ADP + Shikimate 3-phosphate (R02412, EC 2.7.1.71). Catalysed by shikimate kinase: Trebr_0231.
Step 6: Shikimate 3-phosphate <=> 5-O-(1-Carboxyvinyl)-3-phosphoshikimate. Phosphoenolpyruvate + Shikimate 3-phosphate <=> Orthophosphate + 5-O-(1-Carboxyvinyl)-3-phosphoshikimate (R03460, EC 2.5.1.19). Catalysed by 3-phosphoshikimate 1-carboxyvinyltransferase: Trebr_0861.
Step 7: 5-O-(1-Carboxyvinyl)-3-phosphoshikimate <=> Chorismate. 5-O-(1-Carboxyvinyl)-3-phosphoshikimate <=> Chorismate + Orthophosphate (R01714, EC 4.2.3.5). Catalysed by chorismate synthase: Trebr_1941.

Threonine biosynthesis, aspartate => homoserine => threonine (module M00018, complete in this genome)
Step 1: L-Aspartate <=> 4-Phospho-L-aspartate. ATP + L-Aspartate <=> ADP + 4-Phospho-L-aspartate (R00480, EC 2.7.2.4). Catalysed by aspartate kinase: Trebr_1690; bifunctional aspartokinase / homoserine dehydrogenase 1: Trebr_1280.
Step 2: 4-Phospho-L-aspartate <=> L-Aspartate 4-semialdehyde. L-Aspartate 4-semialdehyde + Orthophosphate + NADP+ <=> 4-Phospho-L-aspartate + NADPH + H+ (R02291, EC 1.2.1.11). Catalysed by aspartate-semialdehyde dehydrogenase: Trebr_0648.
Step 3: L-Aspartate 4-semialdehyde <=> L-Homoserine. L-Homoserine + NAD+ <=> L-Aspartate 4-semialdehyde + NADH + H+ (R01773, EC 1.1.1.3). Catalysed by bifunctional aspartokinase / homoserine dehydrogenase 1: Trebr_1280. Alternatively: L-Homoserine + NADP+ <=> L-Aspartate 4-semialdehyde + NADPH + H+ (R01775, EC 1.1.1.3). Catalysed by bifunctional aspartokinase / homoserine dehydrogenase 1: Trebr_1280.
Step 4: L-Homoserine <=> O-Phospho-L-homoserine. ATP + L-Homoserine <=> ADP + O-Phospho-L-homoserine (R01771, EC 2.7.1.39). Catalysed by phosphoserine / homoserine phosphotransferase: Trebr_1899.
Step 5: O-Phospho-L-homoserine <=> L-Threonine. O-Phospho-L-homoserine + H2O <=> L-Threonine + Orthophosphate (R01466, EC 4.2.3.1). Catalysed by threonine synthase: Trebr_1345, Trebr_2240.

Leucine biosynthesis, 2-oxoisovalerate => 2-oxoisocaproate (module M00432, complete in this genome)
Step 1: 3-Methyl-2-oxobutanoic acid + Acetyl-CoA <=> alpha-Isopropylmalate. alpha-Isopropylmalate + CoA <=> Acetyl-CoA + 3-Methyl-2-oxobutanoic acid + H2O (R01213, EC 2.3.3.13). Catalysed by 2-isopropylmalate synthase: Trebr_0836, Trebr_1476.
Step 2: alpha-Isopropylmalate <=> (2R,3S)-3-Isopropylmalate. alpha-Isopropylmalate <=> 2-Isopropylmaleate + H2O (R03968, EC 4.2.1.33). Catalysed by 3-isopropylmalate/(R)-2-methylmalate dehydratase large subunit: Trebr_1398; 3-isopropylmalate/(R)-2-methylmalate dehydratase small subunit: Trebr_1397. Then: (2R,3S)-3-Isopropylmalate <=> 2-Isopropylmaleate + H2O (R04001, EC 4.2.1.33). Catalysed by 3-isopropylmalate/(R)-2-methylmalate dehydratase large subunit: Trebr_1398; 3-isopropylmalate/(R)-2-methylmalate dehydratase small subunit: Trebr_1397.
Step 3: (2R,3S)-3-Isopropylmalate => 4-Methyl-2-oxopentanoate. (2R,3S)-3-Isopropylmalate + NAD+ <=> (2S)-2-Isopropyl-3-oxosuccinate + NADH + H+ (R04426, EC 1.1.1.85). Catalysed by 3-isopropylmalate dehydrogenase: Trebr_2045. Then: 4-Methyl-2-oxopentanoate + CO2 <=> (2S)-2-Isopropyl-3-oxosuccinate (R01652). Non-enzymatic.

dTDP-L-Rha biosynthesis, Glc-1P => dTDP-L-Rha (module M00793, complete in this genome)
Step 1: D-Glucose 1-phosphate <=> dTDP-glucose. dTTP + D-Glucose 1-phosphate <=> Diphosphate + dTDP-glucose (R02328, EC 2.7.7.24). Catalysed by glucose-1-phosphate thymidylyltransferase: Trebr_0374.
Step 2: dTDP-glucose <=> dTDP-4-oxo-6-deoxy-D-glucose. dTDP-glucose <=> dTDP-4-oxo-6-deoxy-D-glucose + H2O (R06513, EC 4.2.1.46). Catalysed by dTDP-glucose 4,6-dehydratase: Trebr_0371.
Step 3: dTDP-4-oxo-6-deoxy-D-glucose <=> dTDP-4-dehydro-beta-L-rhamnose (R06514, EC 5.1.3.13). Catalysed by dTDP-4-dehydrorhamnose 3,5-epimerase: Trebr_0373.
Step 4: dTDP-4-dehydro-beta-L-rhamnose <=> dTDP-L-rhamnose. dTDP-L-rhamnose + NADP+ <=> dTDP-4-dehydro-beta-L-rhamnose + NADPH + H+ (R02777, EC 1.1.1.133). Catalysed by dTDP-4-dehydrorhamnose reductase: Trebr_0372, Trebr_1802.

Cysteine biosynthesis, serine => cysteine (module M00021, complete in this genome)
Step 1: L-Serine <=> O-Acetyl-L-serine. L-Serine + Acetyl-CoA <=> O-Acetyl-L-serine + CoA (R00586, EC 2.3.1.30). Catalysed by serine O-acetyltransferase: Trebr_2309.
Step 2: O-Acetyl-L-serine + Hydrogen sulfide <=> L-Cysteine. O-Acetyl-L-serine + Hydrogen sulfide <=> L-Cysteine + Acetate (R00897, EC 2.5.1.47). Catalysed by cysteine synthase: Trebr_0504.

Histidine biosynthesis, PRPP => histidine (module M00026, partly present)
Step 1: 5-Phospho-alpha-D-ribose 1-diphosphate <=> 1-(5-Phospho-D-ribosyl)-ATP. 1-(5-Phospho-D-ribosyl)-ATP + Diphosphate <=> ATP + 5-Phospho-alpha-D-ribose 1-diphosphate (R01071, EC 2.4.2.17). Catalysed by ATP phosphoribosyltransferase: Trebr_0180.
Step 2: 1-(5-Phospho-D-ribosyl)-ATP <=> Phosphoribosyl-AMP. Reaction R04035.
Step 3: Phosphoribosyl-AMP <=> 5-(5-Phospho-D-ribosylaminoformimino)-1-(5-phosphoribosyl)-imidazole-4-carboxamide. Reaction R04037.
Step 4: 5-(5-Phospho-D-ribosylaminoformimino)-1-(5-phosphoribosyl)-imidazole-4-carboxamide <=> N-(5'-Phospho-D-1'-ribulosylformimino)-5-amino-1-(5''-phospho-D-ribosyl)-4-imidazolecarboxamide. Reaction R04640.
Step 5: N-(5'-Phospho-D-1'-ribulosylformimino)-5-amino-1-(5''-phospho-D-ribosyl)-4-imidazolecarboxamide <=> D-erythro-1-(Imidazol-4-yl)glycerol 3-phosphate. N-(5'-Phospho-D-1'-ribulosylformimino)-5-amino-1-(5''-phospho-D-ribosyl)-4-imidazolecarboxamide + L-Glutamine <=> D-erythro-1-(Imidazol-4-yl)glycerol 3-phosphate + 1-(5'-Phosphoribosyl)-5-amino-4-imidazolecarboxamide + L-Glutamate (R04558, EC 4.3.2.10). Catalysed by imidazole glycerol-phosphate synthase subunit HisF: Trebr_0751.
Step 6: D-erythro-1-(Imidazol-4-yl)glycerol 3-phosphate <=> 3-(Imidazol-4-yl)-2-oxopropyl phosphate. D-erythro-1-(Imidazol-4-yl)glycerol 3-phosphate <=> 3-(Imidazol-4-yl)-2-oxopropyl phosphate + H2O (R03457, EC 4.2.1.19). Catalysed by imidazoleglycerol-phosphate dehydratase: Trebr_0179.
Step 7: 3-(Imidazol-4-yl)-2-oxopropyl phosphate <=> L-Histidinol phosphate. L-Histidinol phosphate + 2-Oxoglutarate <=> 3-(Imidazol-4-yl)-2-oxopropyl phosphate + L-Glutamate (R03243, EC 2.6.1.9). Catalysed by histidinol-phosphate aminotransferase: Trebr_0668, Trebr_1638.
Step 8: L-Histidinol phosphate <=> L-Histidinol. L-Histidinol phosphate + H2O <=> L-Histidinol + Orthophosphate (R03013, EC 3.1.3.15). Catalysed by histidinol-phosphatase (PHP family): Trebr_1013.
Step 9: L-Histidinol <=> L-Histidinal. L-Histidinol + NAD+ <=> L-Histidinal + NADH + H+ (R03012, EC 1.1.1.23). Catalysed by histidinol dehydrogenase: Trebr_2362.
Step 10: L-Histidinal <=> L-Histidine. L-Histidinal + H2O + NAD+ <=> L-Histidine + NADH + H+ (R01163, EC 1.1.1.23). Catalysed by histidinol dehydrogenase: Trebr_2362.

Tryptophan biosynthesis, chorismate => tryptophan (module M00023, partly present)
Step 1: Chorismate <=> Anthranilate. Chorismate + Ammonia <=> Anthranilate + Pyruvate + H2O (R00985, EC 4.1.3.27). Catalysed by anthranilate synthase component I: Trebr_1622; anthranilate synthase/phosphoribosyltransferase: Trebr_1623. Alternatively: Chorismate + L-Glutamine <=> Anthranilate + Pyruvate + L-Glutamate (R00986, EC 4.1.3.27). Catalysed by anthranilate synthase component I: Trebr_1622; anthranilate synthase/phosphoribosyltransferase: Trebr_1623.
Step 2: Anthranilate <=> N-(5-Phospho-D-ribosyl)anthranilate. N-(5-Phospho-D-ribosyl)anthranilate + Diphosphate <=> Anthranilate + 5-Phospho-alpha-D-ribose 1-diphosphate (R01073, EC 2.4.2.18). Catalysed by anthranilate synthase/phosphoribosyltransferase: Trebr_1623.
Step 3: N-(5-Phospho-D-ribosyl)anthranilate <=> 1-(2-Carboxyphenylamino)-1-deoxy-D-ribulose 5-phosphate. Reaction R03509.
Step 4: 1-(2-Carboxyphenylamino)-1-deoxy-D-ribulose 5-phosphate <=> Indoleglycerol phosphate. Reaction R03508.
Step 5: Indoleglycerol phosphate <=> L-Tryptophan. L-Serine + Indoleglycerol phosphate <=> L-Tryptophan + D-Glyceraldehyde 3-phosphate + H2O (R02722, EC 4.2.1.20). Catalysed by tryptophan synthase alpha chain: Trebr_1626; tryptophan synthase beta chain: Trebr_1625; tryptophan synthase beta chain: Trebr_0048.

Trehalose biosynthesis, D-glucose-1P => trehalose (module M00565, partly present)
Step 1: D-Glucose 1-phosphate <=> ADP-glucose. ATP + D-Glucose 1-phosphate <=> Diphosphate + ADP-glucose (R00948, EC 2.7.7.27). Catalysed by glucose-1-phosphate adenylyltransferase: Trebr_1760.
Step 2: ADP-glucose <=> Amylose. ADP-glucose + Amylose <=> ADP + Amylose (R02421, EC 2.4.1.21). Catalysed by starch synthase: Trebr_1511.
Step 3: Amylose <=> Starch (R02110, EC 2.4.1.18). Catalysed by 1,4-alpha-glucan branching enzyme: Trebr_1590.
Step 4: Starch <=> Maltodextrin. Starch + n H2O <=> (n+1) Maltodextrin (R11261, EC 3.2.1.68). Catalysed by isoamylase: Trebr_2200.
Step 5: Maltodextrin <=> 1-alpha-D-[(1->4)-alpha-D-Glucosyl](n-1)-alpha-D-glucopyranoside. Reaction R01824.
Step 6: 1-alpha-D-[(1->4)-alpha-D-Glucosyl](n-1)-alpha-D-glucopyranoside <=> alpha,alpha-Trehalose. Reaction R11256.

Further reactions
* Isochorismate <=> 2-Succinyl-5-enolpyruvyl-6-hydroxy-3-cyclohexene-1-carboxylate. Isochorismate + 2-Oxoglutarate <=> 2-Succinyl-5-enolpyruvyl-6-hydroxy-3-cyclohexene-1-carboxylate + CO2 (R08165, EC 2.2.1.9). Catalysed by 2-succinyl-5-enolpyruvyl-6-hydroxy-3-cyclohexene-1-carboxylate synthase: Trebr_0443.
* Hydrogen peroxide <=> Oxygen. 2 Hydrogen peroxide <=> Oxygen + 2 H2O (R00009, EC 1.11.1.6). Catalysed by catalase: Trebr_0386.
* Glycine <=> L-Serine. 5,10-Methylenetetrahydrofolate + Glycine + H2O <=> Tetrahydrofolate + L-Serine (R00945, EC 2.1.2.1). Catalysed by glycine hydroxymethyltransferase: Trebr_0839.
* Hydroxypyruvate <=> D-Glycerate. D-Glycerate + NAD+ <=> Hydroxypyruvate + NADH + H+ (R01388, EC 1.1.1.29). Catalysed by glycerate dehydrogenase: Trebr_1395.
* Riboflavin <=> FMN. ATP + Riboflavin <=> ADP + FMN (R00549, EC 2.7.1.26). Catalysed by riboflavin kinase / FMN adenylyltransferase: Trebr_1967.
* FMN <=> FAD. ATP + FMN <=> Diphosphate + FAD (R00161, EC 2.7.7.2). Catalysed by riboflavin kinase / FMN adenylyltransferase: Trebr_1967.
* D-Fructose 6-phosphate <=> D-Mannose 6-phosphate. D-Mannose 6-phosphate <=> D-Fructose 6-phosphate (R00772, EC 5.3.1.8). Catalysed by mannose-6-phosphate isomerase: Trebr_1889.
* D-Mannose 1-phosphate <=> GDP-mannose. GTP + D-Mannose 1-phosphate <=> Diphosphate + GDP-mannose (R00885, EC 2.7.7.13). Catalysed by mannose-1-phosphate guanylyltransferase: Trebr_1514.
* D-Glyceraldehyde 3-phosphate + Pyruvate <=> 1-Deoxy-D-xylulose 5-phosphate. Pyruvate + D-Glyceraldehyde 3-phosphate <=> 1-Deoxy-D-xylulose 5-phosphate + CO2 (R05636, EC 2.2.1.7). Catalysed by 1-deoxy-D-xylulose-5-phosphate synthase: Trebr_0136, Trebr_1163.
* Indoleglycerol phosphate <=> Indole. Indoleglycerol phosphate <=> Indole + D-Glyceraldehyde 3-phosphate (R02340, EC 4.2.1.20). Catalysed by tryptophan synthase alpha chain: Trebr_1626; tryptophan synthase beta chain: Trebr_1625; tryptophan synthase beta chain: Trebr_0048.
* L-Methionine <=> S-Adenosyl-L-methionine. Orthophosphate + Diphosphate + S-Adenosyl-L-methionine <=> ATP + L-Methionine + H2O (R00177, EC 2.5.1.6). Catalysed by S-adenosylmethionine synthetase: Trebr_0348.
* Phosphoenolpyruvate <=> 3-Phosphonopyruvate (R00661, EC 5.4.2.9). Catalysed by phosphoenolpyruvate phosphomutase / 2-hydroxyethylphosphonate cytidylyltransferase: Trebr_0279.
* 3-Phosphonopyruvate <=> Phosphonoacetaldehyde. 3-Phosphonopyruvate <=> Phosphonoacetaldehyde + CO2 (R04053, EC 4.1.1.82). Catalysed by phosphonopyruvate decarboxylase: Trebr_0278.
* 2-Hydroxyethylphosphonate <=> Cytidine 5'-{[hydroxy(2-hydroxyethyl)phosphonoyl]phosphate}. 2-Hydroxyethylphosphonate + CTP <=> Cytidine 5'-{[hydroxy(2-hydroxyethyl)phosphonoyl]phosphate} + Diphosphate (R12498, EC 2.7.7.104). Catalysed by phosphoenolpyruvate phosphomutase / 2-hydroxyethylphosphonate cytidylyltransferase: Trebr_0279.
* Acetyl-CoA + Oxaloacetate <=> Citrate. Citrate + CoA <=> Acetyl-CoA + H2O + Oxaloacetate (R00351, EC 2.3.3.5). Catalysed by 2-methylcitrate synthase: Trebr_0113, Trebr_1712.
* Ammonia <=> L-Glutamine. ATP + L-Glutamate + Ammonia <=> ADP + Orthophosphate + L-Glutamine (R00253, EC 6.3.1.2). Catalysed by glutamine synthetase: Trebr_0398, Trebr_0690.
* L-Glutamine <=> Carbamoyl phosphate. 2 ATP + L-Glutamine + HCO3- + H2O <=> 2 ADP + Orthophosphate + L-Glutamate + Carbamoyl phosphate (R00575, EC 6.3.5.5). Catalysed by carbamoyl-phosphate synthase large subunit: Trebr_0248.
* Chorismate <=> Prephenate (R01715, EC 5.4.99.5). Catalysed by chorismate mutase: Trebr_1369.
* Phenylpyruvate <=> L-Phenylalanine. L-Phenylalanine + 2-Oxoglutarate <=> Phenylpyruvate + L-Glutamate (R00694, EC 2.6.1.1, 2.6.1.9). Catalysed by histidinol-phosphate aminotransferase: Trebr_0668, Trebr_1638; aspartate aminotransferase: Trebr_1512.
* Glucosyl-4,4'-diaponeurosporenoate <=> Staphyloxanthin (R07656, EC 2.3.1.-). Catalysed by glycosyl-4,4'-diaponeurosporenoate acyltransferase: Trebr_0177.
* Acyl-carrier protein + Malonyl-CoA <=> Malonyl-[acyl-carrier protein]. Malonyl-CoA + Acyl-carrier protein <=> CoA + Malonyl-[acyl-carrier protein] (R01626, EC 2.3.1.39). Catalysed by [acyl-carrier-protein] S-malonyltransferase: Trebr_0695.
* Acetaldehyde <=> Acetate. Acetaldehyde + NAD+ + H2O <=> Acetate + NADH + H+ (R00710, EC 1.2.1.3). Catalysed by aldehyde dehydrogenase (NAD+): Trebr_2411.
* Acetate <=> Acetyl-CoA. ATP + Acetate + CoA <=> AMP + Diphosphate + Acetyl-CoA (R00235, EC 6.2.1.1). Catalysed by acetyl-CoA synthetase: Trebr_2154.
* cis-beta-D-Glucosyl-2-hydroxycinnamate <=> cis-2-Hydroxycinnamate. cis-beta-D-Glucosyl-2-hydroxycinnamate + H2O <=> cis-2-Hydroxycinnamate + D-Glucose (R04998, EC 3.2.1.21). Catalysed by beta-glucosidase: Trebr_2319.
* Malonyl-CoA <=> Dodecanoyl-[acyl-carrier protein]. Malonyl-CoA + Acetyl-CoA <=> Dodecanoyl-[acyl-carrier protein] (R11671). Catalysed by 3-oxoacyl-[acyl-carrier protein] reductase: Trebr_0696, Trebr_1562; [acyl-carrier-protein] S-malonyltransferase: Trebr_0695.
* L-Aspartate <=> Oxaloacetate. L-Aspartate + 2-Oxoglutarate <=> Oxaloacetate + L-Glutamate (R00355, EC 2.6.1.1). Catalysed by aspartate aminotransferase: Trebr_1512.
* Pyruvate <=> Acetyl-CoA. 2 Reduced ferredoxin + Acetyl-CoA + CO2 + 2 H+ <=> 2 Oxidized ferredoxin + Pyruvate + CoA (R01196, EC 1.2.7.1). Catalysed by pyruvate-ferredoxin/flavodoxin oxidoreductase: Trebr_2370.
* Oxaloacetate <=> Phosphoenolpyruvate. GTP + Oxaloacetate <=> GDP + Phosphoenolpyruvate + CO2 (R00431, EC 4.1.1.32). Catalysed by phosphoenolpyruvate carboxykinase (GTP): Trebr_2102.
* Oxaloacetate <=> Phosphoenolpyruvate. ITP + Oxaloacetate <=> IDP + Phosphoenolpyruvate + CO2 (R00726, EC 4.1.1.32). Catalysed by phosphoenolpyruvate carboxykinase (GTP): Trebr_2102.
* L-Tyrosine <=> 3-(4-Hydroxyphenyl)pyruvate. L-Tyrosine + 2-Oxoglutarate <=> 3-(4-Hydroxyphenyl)pyruvate + L-Glutamate (R00734, EC 2.6.1.1, 2.6.1.9). Catalysed by histidinol-phosphate aminotransferase: Trebr_0668, Trebr_1638; aspartate aminotransferase: Trebr_1512.
* Menaquinone <=> Menaquinol. Menaquinone + H+ + NADH <=> Menaquinol + NAD+ (R02964, EC 1.6.5.2). Catalysed by NAD(P)H dehydrogenase (quinone): Trebr_1004.
* Phylloquinol <=> Phylloquinone. Phylloquinone + NADH + H+ <=> Phylloquinol + NAD+ (R03816, EC 1.6.5.2). Catalysed by NAD(P)H dehydrogenase (quinone): Trebr_1004.
* L-Valine <=> 3-Methyl-2-oxobutanoic acid. L-Valine + Pyruvate <=> 3-Methyl-2-oxobutanoic acid + L-Alanine (R01215, EC 2.6.1.66). Catalysed by valine--pyruvate aminotransferase: Trebr_1903.
* L-Glutamate <=> L-Glutamyl 5-phosphate. ATP + L-Glutamate <=> ADP + L-Glutamyl 5-phosphate (R00239, EC 2.7.2.11). Catalysed by glutamate 5-kinase: Trebr_2188.
* L-Glutamate + L-Aspartate 4-semialdehyde <=> 2-Oxoglutarate + L-2,4-Diaminobutanoate (R06977, EC 2.6.1.76). Catalysed by diaminobutyrate-2-oxoglutarate transaminase: Trebr_0037.
* Links L-2,4-Diaminobutanoate and 1,3-Diaminopropane. L-2,4-Diaminobutanoate <=> 1,3-Diaminopropane + CO2 (R07650, EC 4.1.1.86). Catalysed by L-2,4-diaminobutyrate decarboxylase: Trebr_0036.
* 3-Phospho-D-glycerate <=> 3-Phosphonooxypyruvate. 3-Phospho-D-glycerate + NAD+ <=> 3-Phosphonooxypyruvate + NADH + H+ (R01513, EC 1.1.1.95). Catalysed by D-3-phosphoglycerate dehydrogenase / 2-oxoglutarate reductase: Trebr_0053, Trebr_2217.
* L-Serine <=> O-Phospho-L-serine. O-Phospho-L-serine + H2O <=> L-Serine + Orthophosphate (R00582, EC 3.1.3.3). Catalysed by phosphoserine / homoserine phosphotransferase: Trebr_1899.
* O-Phospho-L-serine <=> 3-Phosphonooxypyruvate. O-Phospho-L-serine + 2-Oxoglutarate <=> 3-Phosphonooxypyruvate + L-Glutamate (R04173, EC 2.6.1.52). Catalysed by phosphoserine aminotransferase: Trebr_2216.
* L-Homocysteine <=> L-Methionine. 5-Methyltetrahydrofolate + L-Homocysteine <=> Tetrahydrofolate + L-Methionine (R00946, EC 2.1.1.13). Catalysed by 5-methyltetrahydrofolate--homocysteine methyltransferase: Trebr_2466.
* 2-(2'-Methylthio)ethylmalic acid <=> 3-(2'-Methylthio)ethylmalic acid (R08620, EC 4.2.1.170). Catalysed by 3-isopropylmalate/(R)-2-methylmalate dehydratase large subunit: Trebr_1398.
* 2-Oxo-5-methylthiopentanoic acid <=> Homomethionine. 2-Oxo-5-methylthiopentanoic acid + L-Amino acid <=> Homomethionine + 2-Oxo acid (R08622, EC 2.6.1.-). Catalysed by branched-chain amino acid aminotransferase: Trebr_0863.
* L-Homocysteine <=> L-Methionine. 5-Methyltetrahydropteroyltri-L-glutamate + L-Homocysteine <=> Tetrahydropteroyltri-L-glutamate + L-Methionine (R04405, EC 2.1.1.14). Catalysed by 5-methyltetrahydropteroyltriglutamate--homocysteine methyltransferase: Trebr_1243.
* 2-Phospho-D-glycerate <=> Phosphoenolpyruvate. 2-Phospho-D-glycerate <=> Phosphoenolpyruvate + H2O (R00658, EC 4.2.1.11). Catalysed by enolase 1/2/3: Trebr_0478.
* 2-Phospho-D-glycerate <=> 3-Phospho-D-glycerate (R01518, EC 5.4.2.12). Catalysed by 2,3-bisphosphoglycerate-independent phosphoglycerate mutase: Trebr_1928.
* Ammonia <=> L-Glutamine. L-Glutamine + H2O <=> L-Glutamate + Ammonia (R00256, EC 6.3.5.5). Catalysed by carbamoyl-phosphate synthase large subunit: Trebr_0248.
* ATP + Glycerol <=> ADP + sn-Glycerol 3-phosphate (R00847, EC 2.7.1.30). Catalysed by glycerol kinase: Trebr_0397.
* Links D-Glyceraldehyde and D-Glycerate. D-Glyceraldehyde + NAD+ + H2O <=> D-Glycerate + NADH + H+ (R01752, EC 1.2.1.3). Catalysed by aldehyde dehydrogenase (NAD+): Trebr_2411.
* Phosphatidate <=> 1-Acyl-sn-glycerol 3-phosphate. Phosphatidate + CoA <=> 1-Acyl-sn-glycerol 3-phosphate + Acyl-CoA (R02241, EC 2.3.1.51). Catalysed by 1-acyl-sn-glycerol-3-phosphate acyltransferase: Trebr_1831.
* ADP <=> ATP. ATP + NDP <=> ADP + Nucleoside triphosphate (R00331, EC 2.7.4.6). Catalysed by nucleoside-diphosphate kinase: Trebr_1077.
* D-Ribulose 5-phosphate <=> D-Xylulose 5-phosphate (R01529, EC 5.1.3.1). Catalysed by ribulose-phosphate 3-epimerase: Trebr_1730.
* D-Fructose 6-phosphate <=> D-Fructose 1,6-bisphosphate. ATP + D-Fructose 6-phosphate <=> ADP + D-Fructose 1,6-bisphosphate (R00756, EC 2.7.1.11). Catalysed by 6-phosphofructokinase 1: Trebr_0487; ATP-dependent phosphofructokinase / diphosphate-dependent phosphofructokinase: Trebr_2388, Trebr_2519.
* D-Fructose 1,6-bisphosphate <=> Glycerone phosphate + D-Glyceraldehyde 3-phosphate (R01068, EC 4.1.2.13). Catalysed by fructose-bisphosphate aldolase, class II: Trebr_0942.
* D-Glyceraldehyde 3-phosphate <=> Glycerone phosphate (R01015, EC 5.3.1.1). Catalysed by triosephosphate isomerase (TIM): Trebr_1707.
* D-Glyceraldehyde 3-phosphate + D-Fructose 6-phosphate <=> D-Erythrose 4-phosphate + D-Xylulose 5-phosphate. D-Fructose 6-phosphate + D-Glyceraldehyde 3-phosphate <=> D-Erythrose 4-phosphate + D-Xylulose 5-phosphate (R01067, EC 2.2.1.1). Catalysed by transketolase: Trebr_2258.
* D-Glyceraldehyde 3-phosphate + Sedoheptulose 7-phosphate <=> D-Xylulose 5-phosphate + D-Ribose 5-phosphate. Sedoheptulose 7-phosphate + D-Glyceraldehyde 3-phosphate <=> D-Ribose 5-phosphate + D-Xylulose 5-phosphate (R01641, EC 2.2.1.1). Catalysed by transketolase: Trebr_2258.
* D-Ribose 5-phosphate <=> 5-Phospho-alpha-D-ribose 1-diphosphate. ATP + D-Ribose 5-phosphate <=> AMP + 5-Phospho-alpha-D-ribose 1-diphosphate (R01049, EC 2.7.6.1). Catalysed by ribose-phosphate pyrophosphokinase: Trebr_1111.
* D-Ribose 5-phosphate <=> D-Ribulose 5-phosphate (R01056, EC 5.3.1.6). Catalysed by ribose 5-phosphate isomerase A: Trebr_2197; ribose 5-phosphate isomerase B: Trebr_1636.
* D-Fructose 6-phosphate <=> D-Fructose 1,6-bisphosphate. Diphosphate + D-Fructose 6-phosphate <=> Orthophosphate + D-Fructose 1,6-bisphosphate (R00764, EC 2.7.1.90). Catalysed by diphosphate-dependent phosphofructokinase: Trebr_1112; ATP-dependent phosphofructokinase / diphosphate-dependent phosphofructokinase: Trebr_2388, Trebr_2519.
* Indole <=> L-Tryptophan. L-Serine + Indole <=> L-Tryptophan + H2O (R00674, EC 4.2.1.20). Catalysed by tryptophan synthase alpha chain: Trebr_1626; tryptophan synthase beta chain: Trebr_1625; tryptophan synthase beta chain: Trebr_0048.
* Prephenate <=> 3-(4-Hydroxyphenyl)pyruvate. Prephenate + NAD+ <=> 3-(4-Hydroxyphenyl)pyruvate + CO2 + NADH + H+ (R01728, EC 1.3.1.12). Catalysed by prephenate dehydrogenase: Trebr_0841.
* Isocitrate <=> Oxalosuccinate. Isocitrate + NADP+ <=> Oxalosuccinate + NADPH + H+ (R01899, EC 1.1.1.42). Catalysed by isocitrate dehydrogenase: Trebr_0920.
* Oxalosuccinate <=> 2-Oxoglutarate. Oxalosuccinate <=> 2-Oxoglutarate + CO2 (R00268, EC 1.1.1.42). Catalysed by isocitrate dehydrogenase: Trebr_0920.
* (S)-Malate <=> Fumarate. (S)-Malate <=> Fumarate + H2O (R01082, EC 4.2.1.2). Catalysed by fumarate hydratase, class II: Trebr_2037.
* D-Glucose 1-phosphate <=> alpha-D-Glucose 6-phosphate (R00959, EC 5.4.2.2). Catalysed by phosphoglucomutase: Trebr_1592, Trebr_1942.
* alpha-D-Glucose 6-phosphate <=> beta-D-Glucose 6-phosphate (R02739, EC 5.3.1.9). Catalysed by glucose-6-phosphate isomerase: Trebr_1819.
* alpha-D-Glucose 6-phosphate <=> beta-D-Fructose 6-phosphate (R02740, EC 5.3.1.9). Catalysed by glucose-6-phosphate isomerase: Trebr_1819.
* alpha-D-Glucose 6-phosphate <=> D-Fructose 6-phosphate (R13199, EC 5.3.1.9). Catalysed by glucose-6-phosphate isomerase: Trebr_1819.
* D-Glucose 1-phosphate <=> D-Glucose 6-phosphate (R08639, EC 5.4.2.2). Catalysed by phosphoglucomutase: Trebr_1592, Trebr_1942.
* D-Glucose 6-phosphate <=> D-Glucose. ATP + D-Glucose <=> ADP + D-Glucose 6-phosphate (R00299, EC 2.7.1.1, 2.7.1.2). Catalysed by hexokinase: Trebr_1135; glucokinase: Trebr_2545.
* D-Glucose 6-phosphate <=> D-Fructose 6-phosphate (R00771, EC 5.3.1.9). Catalysed by glucose-6-phosphate isomerase: Trebr_1819.
* Starch <=> D-Glucose 1-phosphate. Starch + Orthophosphate <=> Amylose + D-Glucose 1-phosphate (R02111, EC 2.4.1.1). Catalysed by 4-alpha-glucanotransferase: Trebr_0565.
* L-Homoserine <=> O-Succinyl-L-homoserine. Succinyl-CoA + L-Homoserine <=> CoA + O-Succinyl-L-homoserine (R01777, EC 2.3.1.46). Catalysed by homoserine O-succinyltransferase/O-acetyltransferase: Trebr_2110.
* L-Threonine <=> Glycine. L-Threonine <=> Glycine + Acetaldehyde (R00751, EC 4.1.2.48). Catalysed by threonine aldolase: Trebr_0178.
* Aminofructose 6-phosphate <=> Iminoerythrose 4-phosphate. Aminofructose 6-phosphate + D-Ribose 5-phosphate <=> Iminoerythrose 4-phosphate + Sedoheptulose 7-phosphate (R06590, EC 2.2.1.1). Catalysed by transketolase: Trebr_2258.
* AMP <=> ADP. ATP + AMP <=> 2 ADP (R00127, EC 2.7.4.3). Catalysed by adenylate kinase: Trebr_0729.
* IMP <=> 1-(5'-Phosphoribosyl)-5-formamido-4-imidazolecarboxamide. IMP + H2O <=> 1-(5'-Phosphoribosyl)-5-formamido-4-imidazolecarboxamide (R01127, EC 3.5.4.10). Catalysed by phosphoribosylaminoimidazolecarboxamide formyltransferase / IMP cyclohydrolase: Trebr_0549.
* IMP <=> Xanthosine 5'-phosphate. IMP + NAD+ + H2O <=> Xanthosine 5'-phosphate + NADH + H+ (R01130, EC 1.1.1.205). Catalysed by IMP dehydrogenase: Trebr_1826.
* Xanthosine 5'-phosphate <=> Xanthosine. Xanthosine 5'-phosphate + H2O <=> Xanthosine + Orthophosphate (R02719, EC 3.1.3.5). Catalysed by 5'/3'-nucleotidase: Trebr_1203; 5'-nucleotidase / UDP-sugar diphosphatase: Trebr_0065, Trebr_2434.
* Xanthosine <=> Xanthine. Xanthosine + Orthophosphate <=> Xanthine + alpha-D-Ribose 1-phosphate (R02297, EC 2.4.2.1). Catalysed by purine-nucleoside phosphorylase: Trebr_1892, Trebr_1990.
* L-Asparagine <=> L-Aspartate. ATP + L-Aspartate + Ammonia <=> AMP + Diphosphate + L-Asparagine (R00483, EC 6.3.1.1). Catalysed by aspartate--ammonia ligase: Trebr_1500.
* (S)-Lactate <=> Pyruvate. (S)-Lactate + NAD+ <=> Pyruvate + NADH + H+ (R00703, EC 1.1.1.27). Catalysed by L-lactate dehydrogenase: Trebr_0251, Trebr_2038.
* 5-Phosphoribosylamine <=> 5-Phospho-alpha-D-ribose 1-diphosphate. 5-Phosphoribosylamine + Diphosphate + L-Glutamate <=> L-Glutamine + 5-Phospho-alpha-D-ribose 1-diphosphate + H2O (R01072, EC 2.4.2.14). Catalysed by amidophosphoribosyltransferase: Trebr_0654.
* L-Leucine <=> 4-Methyl-2-oxopentanoate. L-Leucine + 2-Oxoglutarate <=> 4-Methyl-2-oxopentanoate + L-Glutamate (R01090, EC 2.6.1.42). Catalysed by branched-chain amino acid aminotransferase: Trebr_0863.
* Butanoyl-CoA <=> Crotonoyl-CoA. Butanoyl-CoA + NAD+ <=> Crotonoyl-CoA + NADH + H+ (R01171, EC 1.3.1.44). Catalysed by enoyl-[acyl-carrier protein] reductase / trans-2-enoyl-CoA reductase (NAD+): Trebr_2152.
* beta-D-Glucose <=> beta-D-Glucose 6-phosphate. ATP + beta-D-Glucose <=> ADP + beta-D-Glucose 6-phosphate (R01600, EC 2.7.1.1, 2.7.1.2). Catalysed by hexokinase: Trebr_1135; glucokinase: Trebr_2545.
* Apo-[acyl-carrier protein] <=> Acyl-carrier protein. CoA + Apo-[acyl-carrier protein] <=> Adenosine 3',5'-bisphosphate + Acyl-carrier protein (R01625, EC 2.7.8.7). Catalysed by holo-[acyl-carrier protein] synthase: Trebr_1167.
* alpha-D-Glucose <=> alpha-D-Glucose 6-phosphate. ATP + alpha-D-Glucose <=> ADP + alpha-D-Glucose 6-phosphate (R01786, EC 2.7.1.1, 2.7.1.2). Catalysed by hexokinase: Trebr_1135; glucokinase: Trebr_2545.
* N-Acetylornithine <=> N-Acetyl-L-glutamate 5-semialdehyde. N-Acetylornithine + 2-Oxoglutarate <=> N-Acetyl-L-glutamate 5-semialdehyde + L-Glutamate (R02283, EC 2.6.1.11). Catalysed by acetylornithine/N-succinyldiaminopimelate aminotransferase: Trebr_1081.
* Prunasin <=> Mandelonitrile. Prunasin + H2O <=> Mandelonitrile + D-Glucose (R02558, EC 3.2.1.21). Catalysed by beta-glucosidase: Trebr_2319.
* Prunasin <=> Amygdalin. Prunasin + D-Glucose <=> Amygdalin + H2O (R02985, EC 3.2.1.21). Catalysed by beta-glucosidase: Trebr_2319.
* 5-Phosphoribosylamine <=> 5'-Phosphoribosylglycinamide. ATP + 5-Phosphoribosylamine + Glycine <=> ADP + Orthophosphate + 5'-Phosphoribosylglycinamide (R04144, EC 6.3.4.13). Catalysed by phosphoribosylamine---glycine ligase: Trebr_0401.
* 5'-Phosphoribosylglycinamide <=> 5'-Phosphoribosyl-N-formylglycinamide. 10-Formyltetrahydrofolate + 5'-Phosphoribosylglycinamide <=> Tetrahydrofolate + 5'-Phosphoribosyl-N-formylglycinamide (R04325, EC 2.1.2.2). Catalysed by phosphoribosylglycinamide formyltransferase 1: Trebr_0656.
* 5'-Phosphoribosyl-N-formylglycinamide <=> 2-(Formamido)-N1-(5'-phosphoribosyl)acetamidine. ATP + 5'-Phosphoribosyl-N-formylglycinamide + L-Glutamine + H2O <=> ADP + Orthophosphate + 2-(Formamido)-N1-(5'-phosphoribosyl)acetamidine + L-Glutamate (R04463, EC 6.3.5.3). Catalysed by phosphoribosylformylglycinamidine synthase: Trebr_2138.
* 2-(Formamido)-N1-(5'-phosphoribosyl)acetamidine <=> Aminoimidazole ribotide. ATP + 2-(Formamido)-N1-(5'-phosphoribosyl)acetamidine <=> ADP + Orthophosphate + Aminoimidazole ribotide (R04208, EC 6.3.3.1). Catalysed by phosphoribosylformylglycinamidine cyclo-ligase: Trebr_0655.
* 5-Carboxyamino-1-(5-phospho-D-ribosyl)imidazole <=> 1-(5-Phospho-D-ribosyl)-5-amino-4-imidazolecarboxylate (R07405, EC 5.4.99.18). Catalysed by 5-(carboxyamino)imidazole ribonucleotide mutase: Trebr_0652.
* 1-(5-Phospho-D-ribosyl)-5-amino-4-imidazolecarboxylate <=> 1-(5'-Phosphoribosyl)-5-amino-4-(N-succinocarboxamide)-imidazole. ATP + 1-(5-Phospho-D-ribosyl)-5-amino-4-imidazolecarboxylate + L-Aspartate <=> ADP + Orthophosphate + 1-(5'-Phosphoribosyl)-5-amino-4-(N-succinocarboxamide)-imidazole (R04591, EC 6.3.2.6). Catalysed by phosphoribosylaminoimidazole-succinocarboxamide synthase: Trebr_0653.
* 1-(5'-Phosphoribosyl)-5-amino-4-(N-succinocarboxamide)-imidazole <=> 1-(5'-Phosphoribosyl)-5-amino-4-imidazolecarboxamide. 1-(5'-Phosphoribosyl)-5-amino-4-(N-succinocarboxamide)-imidazole <=> Fumarate + 1-(5'-Phosphoribosyl)-5-amino-4-imidazolecarboxamide (R04559, EC 4.3.2.2). Catalysed by adenylosuccinate lyase: Trebr_1674.
* 1-(5'-Phosphoribosyl)-5-amino-4-imidazolecarboxamide <=> 1-(5'-Phosphoribosyl)-5-formamido-4-imidazolecarboxamide. 10-Formyltetrahydrofolate + 1-(5'-Phosphoribosyl)-5-amino-4-imidazolecarboxamide <=> Tetrahydrofolate + 1-(5'-Phosphoribosyl)-5-formamido-4-imidazolecarboxamide (R04560, EC 2.1.2.3). Catalysed by phosphoribosylaminoimidazolecarboxamide formyltransferase / IMP cyclohydrolase: Trebr_0549.
* D-Fructose <=> D-Fructose 6-phosphate. ATP + D-Fructose <=> ADP + D-Fructose 6-phosphate (R00760, EC 2.7.1.1, 2.7.1.4). Catalysed by hexokinase: Trebr_1135; fructokinase: Trebr_0425.
* Sinigrin-6-phosphate + H2O <=> Allyl isothiocyanate + Sulfate + D-Glucose 6-phosphate (R13792, EC 3.2.1.86). Catalysed by 6-phospho-beta-glucosidase: Trebr_0241.

Other genes on the map
* Trebr_1401: pyruvate, orthophosphate dikinase [K01006; EC 2.7.9.1]

Modules complete in this genome
* Valine/isoleucine biosynthesis, pyruvate => valine / 2-oxobutanoate => isoleucine (M00019)
* Cysteine biosynthesis, serine => cysteine (M00021)
* Shikimate pathway, phosphoenolpyruvate + erythrose-4P => chorismate (M00022)
* Threonine biosynthesis, aspartate => homoserine => threonine (M00018)
* Leucine biosynthesis, 2-oxoisovalerate => 2-oxoisocaproate (M00432)
* dTDP-L-Rha biosynthesis, Glc-1P => dTDP-L-Rha (M00793)
